Methionine Metabolism in an organism or community that the file does not name
Subsystem of iGC535_HighFructose (cristalzucsd/Nitrosomonaseuropaea), a genome-scale metabolic model of an organism or community that the file does not name. It holds 11 reactions and 10 genes.
The model file names no subsystems; reactions are grouped by the subsystem or pathway that their identifiers have in BiGG, VMH, KEGG or MetaCyc, so a group may be only a fragment of its pathway.

- S-Adenosyl-L-homocysteine + H2O -> Adenine + S-Ribosyl-L-homocysteine in the cytosol. S-adenosylhomocysteine nucleosidase (EC 3.2.2.9), encoded by ALW85_RS10320.
- Acetyl-CoA + L-Homoserine <-> O Acetyl L homoserine + Coenzyme A in the cytosol. Homoserine O trans acetylase (EC 2.3.1.31), encoded by ALW85_RS11410.
- O Acetyl L homoserine + Hydrogen sulfide -> Acetate + H+ + L-Homocysteine in the cytosol. O acetylhomoserine  thiol  lyase (EC 2.5.1.49), encoded by ALW85_RS03655 or ALW85_RS08835.
- L-Homocysteine + L-Serine -> L-Cystathionine + H2O in the cytosol. Cystathionine beta synthase (EC 4.2.1.22), encoded by ALW85_RS07550.
- L-Cystathionine + H2O -> 2-Oxobutanoate + L-Cysteine + Ammonium in the cytosol. Cystathionine g lyase (EC 4.4.1.1), encoded by ALW85_RS03655.
- L-Cystathionine + H2O -> L-Homocysteine + Ammonium + Pyruvate in the cytosol. Cystathionine b-lyase (EC 4.4.1.8), encoded by ALW85_RS12505.
- 5-Methyltetrahydrofolate + L-Homocysteine -> H+ + L-Methionine + 5,6,7,8-Tetrahydrofolate in the cytosol. Methionine synthase (EC 2.1.1.13), encoded by ALW85_RS08475.
- ATP + H2O + L-Methionine -> S-Adenosyl-L-methionine + Phosphate + Diphosphate in the cytosol. Methionine adenosyltransferase (EC 2.5.1.6), encoded by ALW85_RS03450.
- Hydrogen sulfide + O-Succinyl-L-homoserine <-> H+ + L-Homocysteine + Succinate in the cytosol. O-succinylhomoserine lyase (H2S) (EC 2.5.1.-, 2.5.1.48), encoded by ALW85_RS03655 or ALW85_RS08835.
- L-Methionine Sulfoxide + Reduced thioredoxin -> H2O + L-Methionine + Oxidized thioredoxin in the cytosol. L-methionine-S-oxide reductase (EC 1.8.4.13, 1.8.4.14), encoded by ALW85_RS05390 and ALW85_RS08855.
- L-methionine-R-sulfoxide + Reduced thioredoxin -> H2O + L-Methionine + Oxidized thioredoxin in the cytosol. L-methionine-R-sulfoxide reductase (EC 1.8.4.14), encoded by ALW85_RS05390 and ALW85_RS08855.

Genes: ALW85_RS10320, ALW85_RS03655, ALW85_RS08835, ALW85_RS12505, ALW85_RS07550, ALW85_RS11410, ALW85_RS03450, ALW85_RS08475, ALW85_RS05390, ALW85_RS08855